One subsystem of GCA_029023865.1 (dienerlab/2026_strain_course), a genome-scale metabolic model of an organism or community that the file does not name: 19 reactions and 2 genes.

1. Succinyl-CoA:acetyl-CoA C-acyltransferase, EC 2.3.1.16, 2.3.1.9
   CoA + 3-Oxoadipyl-CoA -> Acetyl-CoA + Succinyl-CoA  (cytosol)
   Genes: CP118969_1_609 or CP118969_1_855

2. acetyl-CoA:propanoyl-CoA 2-C-acetyltransferase, EC 2.3.1.16, 2.3.1.9
   Acetyl-CoA + Propionyl-CoA <-> CoA + 2-Methylacetoacetyl-CoA  (cytosol)
   Genes: CP118969_1_609 or CP118969_1_855

3. butanoyl-CoA:acetyl-CoA C-butanoyltransferase, EC 2.3.1.16, 2.3.1.9
   Acetyl-CoA + Butyryl-CoA <-> CoA + 3-Oxohexanoyl-CoA  (cytosol)
   Genes: CP118969_1_609 or CP118969_1_855

4. Octanoyl-CoA:acetyl-CoA C-acyltransferase, EC 2.3.1.16, 2.3.1.9
   Acetyl-CoA + Octanoyl-CoA <-> CoA + 3-Oxodecanoyl-CoA  (cytosol)
   Genes: CP118969_1_609 or CP118969_1_855

5. myristoyl-CoA:acetylCoA C-myristoyltransferase, EC 2.3.1.16, 2.3.1.9
   Acetyl-CoA + Myristoyl-CoA <-> CoA + 3-Oxopalmitoyl-CoA  (cytosol)
   Genes: CP118969_1_609 or CP118969_1_855

6. Decanoyl-CoA:acetyl-CoA C-acyltransferase, EC 2.3.1.16, 2.3.1.9
   Acetyl-CoA + Decanoyl-CoA <-> CoA + 3-Oxododecanoyl-CoA  (cytosol)
   Genes: CP118969_1_609 or CP118969_1_855

7. Hexanoyl-CoA:acetyl-CoA C-acyltransferase, EC 2.3.1.16, 2.3.1.9
   Acetyl-CoA + Hexanoyl-CoA <-> CoA + 3-Oxooctanoyl-CoA  (cytosol)
   Genes: CP118969_1_609 or CP118969_1_855

8. rxn03796, EC 2.3.1.16, 2.3.1.9
   CoA + Benzoyl acetyl-CoA <-> H+ + Acetyl-CoA + Benzoyl-CoA  (cytosol)
   Genes: CP118969_1_609 or CP118969_1_855

9. Acyl-CoA:acetyl-CoA C-acyltransferase, EC 2.3.1.16, 2.3.1.9
   Acetyl-CoA + Acyl-CoA <-> CoA + 3-Oxoacyl-CoA  (cytosol)
   Genes: CP118969_1_609 or CP118969_1_855

10. Lauroyl-CoA:acetyl-CoA C-acyltransferase, EC 2.3.1.16, 2.3.1.9
   Acetyl-CoA + Lauroyl-CoA <-> CoA + 3-Oxotetradecanoyl-CoA  (cytosol)
   Genes: CP118969_1_609 or CP118969_1_855

11. rxn07681, EC 2.3.1.16, 2.3.1.9
   Acetyl-CoA + OPC6-CoA <-> CoA + 3-Oxo-OPC8-CoA  (cytosol)
   Genes: CP118969_1_609 or CP118969_1_855

12. rxn07685, EC 2.3.1.16, 2.3.1.9
   Acetyl-CoA + OPC4-CoA <-> CoA + 3-Oxo-OPC6-CoA  (cytosol)
   Genes: CP118969_1_609 or CP118969_1_855

13. rxn07689, EC 2.3.1.16, 2.3.1.9
   Acetyl-CoA + (+)-7-Isojasmonic acid CoA <-> CoA + 3-Oxo-OPC4-CoA  (cytosol)
   Genes: CP118969_1_609 or CP118969_1_855

14. rxn07727, EC 2.3.1.16, 2.3.1.9
   Acetyl-CoA + (4Z,7Z,10Z,13Z,16Z,19Z)-Docosahexaenoyl-CoA <-> CoA + (6Z,9Z,12Z,15Z,18Z,21Z)-3-Oxotetracosahexa-6,9,12,15,18,21-enoyl-CoA  (cytosol)
   Genes: CP118969_1_609 or CP118969_1_855

15. rxn07743, EC 2.3.1.16, 2.3.1.9
   Acetyl-CoA + (4Z,7Z,10Z,13Z,16Z)-Docosapentaenoyl-CoA <-> CoA + (6Z,9Z,12Z,15Z,18Z)-3-Oxotetracosapenta-6,9,12,15,18-enoyl-CoA  (cytosol)
   Genes: CP118969_1_609 or CP118969_1_855

16. 7-methyl-3-oxo-6-octenoyl-CoA:acetyl-CoA C-acyltransferase, EC 2.3.1.16, 2.3.1.9
   CoA + 7-Methyl-3-oxo-6-octenoyl-CoA <-> Acetyl-CoA + 5-Methylhex-4-enoyl-CoA  (cytosol)
   Genes: CP118969_1_609 or CP118969_1_855

17. 3-methylcrotonyl-CoA:acetyl-CoA C-acyltransferase, EC 2.3.1.16, 2.3.1.9
   CoA + 5-Methyl-3-oxo-4-hexenoyl-CoA <-> H+ + Acetyl-CoA + Dimethylacryloyl-CoA  (cytosol)
   Genes: CP118969_1_609 or CP118969_1_855

18. acetyl-CoA C-acyltransferase, putative / 3-ketoacyl-CoA thiolase, putative, EC 2.3.1.16, 2.3.1.9
   CoA + 3alpha,7alpha-Dihydroxy-5beta-24-oxocholestanoyl-CoA -> Propionyl-CoA + Chenodeoxyglycocholoyl-CoA  (cytosol)
   Genes: CP118969_1_609 or CP118969_1_855

19. 3-ketoacyl-CoA thiolase, EC 2.3.1.16, 2.3.1.9
   CoA + 3-Oxostearoyl-CoA -> H+ + Acetyl-CoA + Palmitoyl-CoA  (cytosol)
   Genes: CP118969_1_609 or CP118969_1_855

Genes: CP118969_1_609, CP118969_1_855

Subsystem: androstenedione degradation